Path2Models BMID000000141168: Galactose metabolism
Organism: Acidithiobacillus caldus (strain SM-1)
10 reactions and 8 genes.
The model assigns no subsystems; reactions are grouped by the KEGG pathway of their KEGG reaction, so a group may be only a fragment of its pathway. Arrows are two-way because the pipeline did not curate directions.

1. alpha-D-Glucose 1-phosphate 1,6-phosphomutase (MNXR34277_i), EC 5.4.2.10, 5.4.2.2, 5.4.2.5, 5.4.2.6, 5.4.2.8
   alpha-D-glucose 6-phosphate(2-) <-> alpha-D-glucose 1-phosphate(2-)  (intracellular)
   Genes: ATC_RS02780 or MetaCyc_GJBS_571_MONOMER

2. UTP:alpha-D-glucose-1-phosphate uridylyltransferase (MNXR37123_i), EC 2.7.7.9
   H(+) + diphosphate(3-) + UDP-D-glucose(2-) <-> H(+) + UTP (3-) + alpha-D-glucose 1-phosphate(2-)  (intracellular)
   Genes: galU or MetaCyc_GJBS_394_MONOMER

3. UTP:D-Tagatose 6-phosphate 1-phosphotransferase (MNXR59464_i), EC 2.7.1.11
   2 H(+) + D-tagatose 1,6-bisphosphate + UDP <-> UTP (3-) + D-tagatofuranose 6-phosphate(2-)  (intracellular)
   Genes: ATC_RS07670

4. ATP:D-tagatose-6-phosphate 1-phosphotransferase (MNXR4173_i), EC 2.7.1.11, 2.7.1.144, 2.7.1.145, 2.7.1.56
   H(+) + D-tagatose 1,6-bisphosphate + ADP <-> ATP + D-tagatofuranose 6-phosphate(2-)  (intracellular)
   Genes: ATC_RS07670

5. CTP:D-Tagatose 6-phosphate 1-phosphotransferase (MNXR59463_i), EC 2.7.1.11
   2 H(+) + D-tagatose 1,6-bisphosphate + CDP <-> CTP(3-) + D-tagatofuranose 6-phosphate(2-)  (intracellular)
   Genes: ATC_RS07670

6. ITP:D-Tagatose 6-phosphate 1-phosphotransferase (MNXR59465_i), EC 2.7.1.11
   2 H(+) + D-tagatose 1,6-bisphosphate + IDP <-> ITP(3-) + D-tagatofuranose 6-phosphate(2-)  (intracellular)
   Genes: ATC_RS07670

7. ATP:alpha-D-glucose 6-phosphotransferase (MNXR14890_i), EC 2.7.1.1, 2.7.1.2
   H(+) + alpha-D-glucose 6-phosphate(2-) + ADP <-> ATP + alpha-D-glucose  (intracellular)
   Genes: ATC_RS02595

8. alpha-D-Glucose 6-phosphate phosphohydrolase (MNXR14892_i), EC 3.1.3.9
   H2O + alpha-D-glucose 6-phosphate(2-) <-> phosphate + alpha-D-glucose  (intracellular)
   Genes: ATC_RS02595

9. UDP-glucose 4-epimerase (MNXR55998_i), EC 5.1.3.2
   UDP-D-glucose(2-) <-> UDP-alpha-D-galactose  (intracellular)
   Genes: ATC_RS00240 or MetaCyc_GJBS_50_MONOMER

10. UDP-D-galactopyranose furanomutase (MNXR55999_i), EC 5.4.99.9
   UDP-alpha-D-galactose <-> UDP-alpha-D-galactofuranose  (intracellular)

Genes: ATC_RS02780, MetaCyc_GJBS_571_MONOMER, ATC_RS02595, galU, MetaCyc_GJBS_394_MONOMER, ATC_RS07670, ATC_RS00240, MetaCyc_GJBS_50_MONOMER